# Lipoic acid metabolism - Hymenobacter sp. DG25B
KEGG pathway hyd00785
Organism: Hymenobacter sp. DG25B (Prokaryotes > Bacteria > Bacteroidota > Hymenobacter)
Derived from the reference map by orthology, which does not show that the pathway is active here.
Class: Metabolism > Metabolism of cofactors and vitamins

Pyruvate oxidation, pyruvate => acetyl-CoA (module M00307, complete in this genome):
1. Pyruvate + Thiamin diphosphate => 2-(alpha-Hydroxyethyl)thiamine diphosphate. Pyruvate + Thiamin diphosphate <=> 2-(alpha-Hydroxyethyl)thiamine diphosphate + CO2 (R00014, EC 1.2.4.1). Catalysed by pyruvate dehydrogenase E1 component subunit alpha: PK28_01945; pyruvate dehydrogenase E1 component subunit beta: PK28_08535.
2. 2-(alpha-Hydroxyethyl)thiamine diphosphate + Enzyme N6-(lipoyl)lysine <=> [Dihydrolipoyllysine-residue acetyltransferase] S-acetyldihydrolipoyllysine + Thiamin diphosphate (R03270, EC 1.2.4.1). Catalysed by pyruvate dehydrogenase E1 component subunit alpha: PK28_01945; pyruvate dehydrogenase E1 component subunit beta: PK28_08535.
3. [Dihydrolipoyllysine-residue acetyltransferase] S-acetyldihydrolipoyllysine => Acetyl-CoA + Enzyme N6-(dihydrolipoyl)lysine. Acetyl-CoA + Enzyme N6-(dihydrolipoyl)lysine <=> CoA + [Dihydrolipoyllysine-residue acetyltransferase] S-acetyldihydrolipoyllysine (R02569, EC 2.3.1.12). Catalysed by pyruvate dehydrogenase E2 component (dihydrolipoyllysine-residue acetyltransferase): PK28_12835.
  Alternative to steps 1-3: Pyruvate => Acetyl-CoA. Pyruvate + CoA + NAD+ <=> Acetyl-CoA + CO2 + NADH + H+ (R00209, EC 1.2.1.104). Catalysed by pyruvate dehydrogenase E1 component subunit alpha: PK28_01945; pyruvate dehydrogenase E1 component subunit beta: PK28_08535; dihydrolipoyl dehydrogenase: PK28_00265; pyruvate dehydrogenase E2 component (dihydrolipoyllysine-residue acetyltransferase): PK28_12835.
4. Enzyme N6-(dihydrolipoyl)lysine <=> Enzyme N6-(lipoyl)lysine. Enzyme N6-(dihydrolipoyl)lysine + NAD+ <=> Enzyme N6-(lipoyl)lysine + NADH + H+ (R07618, EC 1.8.1.4). Catalysed by dihydrolipoyl dehydrogenase: PK28_00265.

Lipoic acid biosynthesis, plants and bacteria, octanoyl-ACP => dihydrolipoyl-E2/H (module M00881, complete in this genome):
1. Octanoyl-[acp] => [Lipoyl-carrier protein E2]-N6-octanoyl-L-lysine. Octanoyl-[acp] + Lipoyl-carrier protein E2 <=> [Lipoyl-carrier protein E2]-N6-octanoyl-L-lysine + Acyl-carrier protein (R12427, EC 2.3.1.181). Catalysed by lipoyl(octanoyl) transferase: PK28_03315.
2. [Lipoyl-carrier protein E2]-N6-octanoyl-L-lysine => Enzyme N6-(dihydrolipoyl)lysine. [Lipoyl-carrier protein E2]-N6-octanoyl-L-lysine + [Fe-S] cluster scaffold protein carrying a [4Fe-4S]2+ cluster + 2 S-Adenosyl-L-methionine + 2 Reduced [2Fe-2S] ferredoxin + 8 H+ <=> Enzyme N6-(dihydrolipoyl)lysine + [Fe-S] cluster scaffold protein + 2 Hydrogen sulfide + 4 Fe2+ + 2 L-Methionine + 2 5'-Deoxyadenosine + 2 Oxidized [2Fe-2S] ferredoxin (R12423, EC 2.8.1.8). Catalysed by lipoyl synthase: PK28_00450.
3. From the substrate of step 1: Octanoyl-[acp] => [Glycine cleavage system H]-N6-octanoyl-L-lysine. Octanoyl-[acp] + Glycine cleavage system H <=> [Glycine cleavage system H]-N6-octanoyl-L-lysine + Acyl-carrier protein (R12428, EC 2.3.1.181). Catalysed by lipoyl(octanoyl) transferase: PK28_03315.
4. [Glycine cleavage system H]-N6-octanoyl-L-lysine => Dihydrolipoylprotein. [Glycine cleavage system H]-N6-octanoyl-L-lysine + [Fe-S] cluster scaffold protein carrying a [4Fe-4S]2+ cluster + 2 S-Adenosyl-L-methionine + 2 Reduced [2Fe-2S] ferredoxin + 8 H+ <=> Dihydrolipoylprotein + [Fe-S] cluster scaffold protein + 2 Hydrogen sulfide + 4 Fe2+ + 2 L-Methionine + 2 5'-Deoxyadenosine + 2 Oxidized [2Fe-2S] ferredoxin (R12424, EC 2.8.1.8). Catalysed by lipoyl synthase: PK28_00450.

Glycine cleavage system (module M00621, complete in this genome):
1. Glycine + Lipoylprotein <=> [Protein]-S8-aminomethyldihydrolipoyllysine + CO2 (R03425, EC 1.4.4.2). Catalysed by glycine cleavage system P protein (glycine dehydrogenase): PK28_00435.
2. [Protein]-S8-aminomethyldihydrolipoyllysine + Tetrahydrofolate <=> Dihydrolipoylprotein + 5,10-Methylenetetrahydrofolate + Ammonia (R04125, EC 2.1.2.10). Catalysed by glycine cleavage system T protein (aminomethyltransferase): PK28_14005.
3. Dihydrolipoylprotein <=> Lipoylprotein. Dihydrolipoylprotein + NAD+ <=> Lipoylprotein + NADH + H+ (R03815, EC 1.8.1.4). Catalysed by dihydrolipoyl dehydrogenase: PK28_00265.
4. From the substrate of step 2: Glycine + Tetrahydrofolate => Ammonia + 5,10-Methylenetetrahydrofolate. Glycine + Tetrahydrofolate + NAD+ <=> 5,10-Methylenetetrahydrofolate + Ammonia + CO2 + NADH + H+ (R01221, EC 1.4.1.27). Catalysed by glycine cleavage system P protein (glycine dehydrogenase): PK28_00435; dihydrolipoyl dehydrogenase: PK28_00265; glycine cleavage system T protein (aminomethyltransferase): PK28_14005; glycine cleavage system H protein: PK28_16260.

Further reactions:
  2-Oxoglutarate + Thiamin diphosphate => 3-Carboxy-1-hydroxypropyl-ThPP. 2-Oxoglutarate + Thiamin diphosphate <=> 3-Carboxy-1-hydroxypropyl-ThPP + CO2 (R00621, EC 1.2.4.2). Catalysed by 2-oxoglutarate dehydrogenase E1 component: PK28_00365.
  3-Carboxy-1-hydroxypropyl-ThPP + Enzyme N6-(lipoyl)lysine <=> [Dihydrolipoyllysine-residue succinyltransferase] S-succinyldihydrolipoyllysine + Thiamin diphosphate (R03316, EC 1.2.4.2). Catalysed by 2-oxoglutarate dehydrogenase E1 component: PK28_00365.
  Links Thiamin diphosphate + 3-Methyl-2-oxobutanoic acid and 2-Methyl-1-hydroxypropyl-ThPP. 3-Methyl-2-oxobutanoic acid + Thiamin diphosphate <=> 2-Methyl-1-hydroxypropyl-ThPP + CO2 (R07599, EC 1.2.4.4). Catalysed by 2-oxoisovalerate dehydrogenase E1 component: PK28_10435.
  Links 2-Methyl-1-hydroxypropyl-ThPP + Enzyme N6-(lipoyl)lysine and Thiamin diphosphate + [Dihydrolipoyllysine-residue (2-methylpropanoyl)transferase] S-(2-methylpropanoyl)dihydrolipoyllysine. 2-Methyl-1-hydroxypropyl-ThPP + Enzyme N6-(lipoyl)lysine <=> [Dihydrolipoyllysine-residue (2-methylpropanoyl)transferase] S-(2-methylpropanoyl)dihydrolipoyllysine + Thiamin diphosphate (R07600, EC 1.2.4.4). Catalysed by 2-oxoisovalerate dehydrogenase E1 component: PK28_10435.
  Links Thiamin diphosphate + 4-Methyl-2-oxopentanoate and 3-Methyl-1-hydroxybutyl-ThPP. 4-Methyl-2-oxopentanoate + Thiamin diphosphate <=> 3-Methyl-1-hydroxybutyl-ThPP + CO2 (R07601, EC 1.2.4.4). Catalysed by 2-oxoisovalerate dehydrogenase E1 component: PK28_10435.
  Links 3-Methyl-1-hydroxybutyl-ThPP + Enzyme N6-(lipoyl)lysine and Thiamin diphosphate + [Dihydrolipoyllysine-residue (2-methylpropanoyl)transferase] S-(3-methylbutanoyl)dihydrolipoyllysine. 3-Methyl-1-hydroxybutyl-ThPP + Enzyme N6-(lipoyl)lysine <=> [Dihydrolipoyllysine-residue (2-methylpropanoyl)transferase] S-(3-methylbutanoyl)dihydrolipoyllysine + Thiamin diphosphate (R07602, EC 1.2.4.4). Catalysed by 2-oxoisovalerate dehydrogenase E1 component: PK28_10435.
  Links Thiamin diphosphate + (S)-3-Methyl-2-oxopentanoic acid and 2-Methyl-1-hydroxybutyl-ThPP. (S)-3-Methyl-2-oxopentanoic acid + Thiamin diphosphate <=> 2-Methyl-1-hydroxybutyl-ThPP + CO2 (R07603, EC 1.2.4.4). Catalysed by 2-oxoisovalerate dehydrogenase E1 component: PK28_10435.
  Links 2-Methyl-1-hydroxybutyl-ThPP + Enzyme N6-(lipoyl)lysine and Thiamin diphosphate + [Dihydrolipoyllysine-residue (2-methylpropanoyl)transferase] S-(2-methylbutanoyl)dihydrolipoyllysine. 2-Methyl-1-hydroxybutyl-ThPP + Enzyme N6-(lipoyl)lysine <=> [Dihydrolipoyllysine-residue (2-methylpropanoyl)transferase] S-(2-methylbutanoyl)dihydrolipoyllysine + Thiamin diphosphate (R07604, EC 1.2.4.4). Catalysed by 2-oxoisovalerate dehydrogenase E1 component: PK28_10435.
  [Dihydrolipoyllysine-residue succinyltransferase] S-glutaryldihydrolipoyllysine => Enzyme N6-(dihydrolipoyl)lysine + Glutaryl-CoA. Glutaryl-CoA + Enzyme N6-(dihydrolipoyl)lysine <=> CoA + [Dihydrolipoyllysine-residue succinyltransferase] S-glutaryldihydrolipoyllysine (R02571, EC 2.3.1.61). Catalysed by 2-oxoglutarate dehydrogenase E2 component (dihydrolipoamide succinyltransferase): PK28_00360, PK28_09180.
  [Dihydrolipoyllysine-residue succinyltransferase] S-succinyldihydrolipoyllysine => Succinyl-CoA + Enzyme N6-(dihydrolipoyl)lysine. Succinyl-CoA + Enzyme N6-(dihydrolipoyl)lysine <=> CoA + [Dihydrolipoyllysine-residue succinyltransferase] S-succinyldihydrolipoyllysine (R02570, EC 2.3.1.61). Catalysed by 2-oxoglutarate dehydrogenase E2 component (dihydrolipoamide succinyltransferase): PK28_00360, PK28_09180.

Modules complete in this genome:
  Glycine cleavage system (M00621)
  Pyruvate oxidation, pyruvate => acetyl-CoA (M00307)
  Lipoic acid biosynthesis, plants and bacteria, octanoyl-ACP => dihydrolipoyl-E2/H (M00881)
